Transport of unknown mechanism in an organism or community that the file does not name
Subsystem of GCF_964252475.1 (pascalaldo/bigg_models_data), a genome-scale metabolic model of an organism or community that the file does not name. It holds 5 reactions.
The model file names no subsystems; reactions are grouped by the subsystem or pathway that their identifiers have in BiGG, VMH, KEGG or MetaCyc, so a group may be only a fragment of its pathway.

1. DH23t
   2,3-Dihydroxybenzoate [cytosol] + H+ [cytosol] → 2,3-dihydroxybenzoate [extracellular space]

Boundary reactions, cytosol, both ways: Biotin.

Boundary reactions, extracellular space, leaves the system: Hydroxylamine.

Boundary reactions, extracellular space, both ways: Thiamin; Trimethylamine.